RECON4_modified (SysBioChalmers/EnzymeConstrained_humanModels): Beta oxidation of phytanic acid (peroxisomal)
Organism: an organism or community that the file does not name
21 reactions and 20 genes.

- AMP + phytanoyl-CoA + PPi <=> ATP + CoA + phytanic acid in the cytosol. HMR_3480 (EC 6.2.1.24), encoded by SLC27A2.
- AMP + phytanoyl-CoA + PPi <=> ATP + CoA + phytanic acid in the peroxisome. HMR_3482 (EC 6.2.1.24), encoded by SLC27A2.
- AKG + O2 + phytanoyl-CoA => 2-hydroxyphytanoyl-CoA + CO2 + succinate in the peroxisome. HMR_3484 (EC 1.14.11.18), encoded by PHYH.
- 2-hydroxyphytanoyl-CoA => 2(S)-pristanal + formyl-CoA in the peroxisome. HMR_3486 (EC 4.1.-.-), encoded by HACL1 or KRTAP11-1.
- 2(S)-pristanal + H2O + NAD+ => (2R,6S,10S)-pristanate + H+ + NADH in the peroxisome. HMR_3488 (EC 1.14.11.18), encoded by PHYH.
- (2R,6S,10S)-pristanate + ATP + CoA <=> (2S)-pristanoyl-CoA + AMP + PPi in the peroxisome. HMR_3489 (EC 6.2.1.3), encoded by ACSL4 or ACSBG1 or ACOT2 or ACSL3 or ACSBG2 or SLC27A2 or ACSL1 or ACSL6 or ACOT4 or ACSL5.
- (2R)-pristanoyl-CoA <=> (2S)-pristanoyl-CoA in the peroxisome. Alpha-Methylacyl Coenzyme A Racemase (EC 5.1.99.4), encoded by AMACR.
- (2S)-pristanoyl-CoA + O2 => H2O2 + trans-2,3-dehydropristanoyl-CoA in the peroxisome. HMR_3498 (EC 1.3.3.6), encoded by ACOX3 or ACOX1.
- H2O + trans-2,3-dehydropristanoyl-CoA => 3-hydroxypristanoyl-CoA in the peroxisome. HMR_3501 (EC 4.2.1.17), encoded by EHHADH.
- 3-hydroxypristanoyl-CoA + NAD+ => 3-ketopristanoyl-CoA + H+ + NADH in the peroxisome. HMR_3503 (EC 1.1.1.35, 1.1.1.211), encoded by EHHADH or HSD17B4.
- 3-ketopristanoyl-CoA + CoA => 4,8,12-trimethyltridecanoyl-CoA + propanoyl-CoA in the peroxisome. 4, 8, 12-Trimethyltridecanoyl Coenzyme A:Propanoyl Coenzyme A C2-4, 8, 12-Trimethyltridecanoyltransferase (EC 2.3.1.154), encoded by ACAA1 or MYO5B.
- 4,8,12-trimethyltridecanoyl-CoA + O2 => (4R,8R,12R)-trimethyl-(2E)-tridecenoyl-CoA + H2O2 in the peroxisome. HMR_3506 (EC 1.3.3.6), encoded by ACOX3 or ACOX1.
- (4R,8R,12R)-trimethyl-(2E)-tridecenoyl-CoA + H2O => 3(R)-hydroxy-(4R,8R,12R)-trimethyl-tridecanoyl-CoA in the peroxisome. HMR_3508 (EC 4.2.1.17), encoded by EHHADH.
- 3(R)-hydroxy-(4R,8R,12R)-trimethyl-tridecanoyl-CoA + NAD+ => 3-oxo-(4R,8R,12R)-trimethyl-tridecanoyl-CoA + H+ + NADH in the peroxisome. HMR_3509 (EC 1.1.1.35, 1.1.1.211), encoded by EHHADH or HSD17B4.
- 3-oxo-(4R,8R,12R)-trimethyl-tridecanoyl-CoA + CoA => (2R,6R,10R)-trimethyl-hendecanoyl-CoA + acetyl-CoA in the peroxisome. HMR_3510 (EC 2.3.1.16), encoded by ACAA1 or MYO5B.
- (2R,6R,10R)-trimethyl-hendecanoyl-CoA => (2S,6R,10R)-trimethyl-hendecanoyl-CoA in the peroxisome. HMR_3511 (EC 5.1.99.4), encoded by AMACR.
- (2S,6R,10R)-trimethyl-hendecanoyl-CoA + O2 => (2S,6R,10R)-trimethyl-(2E)-hendecenoyl-CoA + H2O2 in the peroxisome. HMR_3512 (EC 1.3.3.6), encoded by ACOX3 or ACOX1.
- (2S,6R,10R)-trimethyl-(2E)-hendecenoyl-CoA + H2O => 3(R)-hydroxy-(2S,6R,10)-trimethyl-hendecanoyl-CoA in the peroxisome. HMR_3513 (EC 4.2.1.17), encoded by EHHADH.
- 3(R)-hydroxy-(2S,6R,10)-trimethyl-hendecanoyl-CoA + NAD+ => 3-oxo-(2S,6R,10R)-trimethyl-hendecanoyl-CoA + H+ + NADH in the peroxisome. HMR_3514 (EC 1.1.1.35, 1.1.1.211), encoded by EHHADH or HSD17B4.
- 3-oxo-(2S,6R,10R)-trimethyl-hendecanoyl-CoA + CoA => 4(R),8-dimethyl-nonanoyl-CoA + propanoyl-CoA in the peroxisome. HMR_3515 (EC 2.3.1.154), encoded by ACAA1 or MYO5B.
- (2R)-pristanoyl-CoA + AMP + PPi <=> ATP + CoA + pristanic acid in the peroxisome. HMR_3493 (EC 6.2.1.-), encoded by SLC27A2.